Thiamine metabolism in Gardnerella vaginalis
Subsystem of 2702.526 (emmamglass/bacterialvaginosis_interactions), a genome-scale metabolic model of Gardnerella vaginalis. It holds 7 reactions and 5 genes.
The model file names no subsystems; reactions are grouped by the subsystem or pathway that their identifiers have in BiGG, VMH, KEGG or MetaCyc, so a group may be only a fragment of its pathway.
Gene identifiers with a prefix, such as gva:HMPREF0424_1159, appear to be sequence matches in KEGG and can belong to other species.

- Toxopyrimidine + ATP ⇌ ADP + H+ + 4-Amino-5-phosphomethyl-2-methylpyrimidine in the cytosol. Hydroxymethylpyrimidine Kinase (Phosphorylating) (EC 2.7.1.49), encoded by gva:HMPREF0424_1159.
- 4-Amino-5-phosphomethyl-2-methylpyrimidine + ATP ⇌ 4-Amino-2-methyl-5-diphosphomethylpyrimidine + ADP in the cytosol. Hydroxymethylpyrimidine Phosphokinase (EC 2.7.4.7), encoded by gva:HMPREF0424_1159.
- Glycine → Iminoglycine + 2 H+ in the cytosol. glycine oxidase (EC 1.4.3.19), encoded by gva:HMPREF0424_1286.
- 4-Methyl-5--2-hydroxyethyl-thiazole + ATP ⇌ 4-Methyl-5--2-phosphoethyl-thiazole + ADP + H+ in the cytosol. Hydroxyethylthiazole Kinase (EC 2.7.1.50), encoded by gva:HMPREF0424_1158.
- Thiamine phosphate + H2O → Thiamin + Phosphate + H+ in the cytosol. Rxnqt-4191.D (EC 3.1.3.-, 3.1.3.100, 3.1.3.2), encoded by psuu:Psuf_007680.
- ATP + Thiamin ⇌ AMP + TPP + H+ in the cytosol. Thiamine Pyrophosphokinase (EC 2.7.6.2), encoded by gva:HMPREF0424_0473.
- TPP + H2O ⇌ Phosphate + H+ + Thiamine phosphate in the cytosol. Thiamin Diphosphate Phosphohydrolase (EC 3.6.1.15), encoded by psuu:Psuf_007680.